One subsystem of AGORA 1.03 Methylobacterium mesophilicum SR1.6/6, a genome-scale metabolic model of Methylobacterium mesophilicum SR1.6/6: 16 reactions and 23 genes.

1. 2,5-dioxopentanoate:NADP+ 5-oxidoreductase
   2,5-Dioxopentanoate + H2O + NADP+ <-> 2-Oxoglutarate + 2 H+ + NADPH  (cytosol)
   Genes: (g.32388.CDS.1564 or g.32388.CDS.2738) or (g.32388.CDS.4787 or g.32388.CDS.2384 or g.32388.CDS.4237)

2. arabinose-5-phosphate isomerase, EC 5.3.1.13
   D-ribulose 5-phosphate(2-) <-> D-Arabinose 5-phosphate  (cytosol)
   Genes: g.32388.CDS.3060

3. ATP:D-arabinose 5-phosphotransferase
   D-Arabinose + ATP <-> ADP + D-Arabinose 5-phosphate + H+  (cytosol)
   Genes: g.32388.CDS.1753

4. L-arabinitol:NADP oxidoreductase
   L-arabinitol + NADP+ <-> L-arabinose + H+ + NADPH  (cytosol)
   Genes: g.32388.CDS.767

5. L-arabinose isomerase, EC 5.3.1.4, 5.3.1.5
   L-arabinose <-> L-Ribulose  (cytosol)

6. altronate hydrolase, EC 4.2.1.7
   D-Altronate -> 2-Dehydro-3-deoxy-D-gluconate + H2O  (cytosol)
   Genes: g.32388.CDS.4806 or g.32388.CDS.4154 or g.32388.CDS.3304 or g.32388.CDS.4042 or g.32388.CDS.350

7. 2-dehydro-3-deoxygluconokinase, EC 2.7.1.178, 2.7.1.45
   2-Dehydro-3-deoxy-D-gluconate + ATP -> 2-Dehydro-3-deoxy-D-gluconate 6-phosphate + ADP + H+  (cytosol)
   Genes: 908290.3.peg.5073

8. D ribose aldose ketose isomerase
   D-ribose <-> D-ribulose  (cytosol)
   Genes: g.32388.CDS.1063

9. ATP:D-ribulose-5-phosphate 1-phosphotransferase
   ATP + D-ribulose 5-phosphate(2-) <-> ADP + H+ + D-Ribulose 1,5-bisphosphate  (cytosol)
   Genes: g.32388.CDS.2611

10. L-ribulose-5-phosphate 3-epimerase
   L-Ribulose 5-phosphate <-> L-Xylulose 5-phosphate  (cytosol)
   Genes: 908290.3.peg.2833

11. L-ribulose-phosphate 4-epimerase, EC 5.1.3.4
   L-Ribulose 5-phosphate <-> D-xylulose 5-phosphate(2-)  (cytosol)

12. Rhamnulose-1-phosphate aldolase (xylulose-1-phosphate)
   L-Xylulose 1-phosphate -> Dihydroxyacetone phosphate + glycolaldehyde  (cytosol)
   Genes: g.32388.CDS.3117

13. UDPglucoseNAD+ oxidoreductase
   H2O + 2 NAD+ + UDPglucose <-> 3 H+ + 2 NADH + UDP-D-glucuronate  (cytosol)
   Genes: g.32388.CDS.5156 or g.32388.CDS.3440

14. D-xylose:NAD+ 1-oxidoreductase
   NAD+ + aldehydo-D-xylose <-> H+ + NADH + D-Xylonolactone  (cytosol)
   Genes: g.32388.CDS.9 or g.32388.CDS.9

15. D-Xylonolactone lactonohydrolase
   H2O + D-Xylonolactone <-> H+ + D-Xylonate  (cytosol)
   Genes: g.32388.CDS.4896

16. xylose isomerase, EC 5.3.1.5
   aldehydo-D-xylose <-> D-xylulose  (cytosol)
   Genes: g.32388.CDS.4608

Genes: g.32388.CDS.1564, g.32388.CDS.2738, g.32388.CDS.4787, g.32388.CDS.2384, g.32388.CDS.4237, g.32388.CDS.3060, g.32388.CDS.767, g.32388.CDS.4806, g.32388.CDS.4154, g.32388.CDS.3304, g.32388.CDS.4042, g.32388.CDS.350, g.32388.CDS.1753, 908290.3.peg.5073, g.32388.CDS.1063, g.32388.CDS.2611, 908290.3.peg.2833, g.32388.CDS.3117, g.32388.CDS.5156, g.32388.CDS.3440, g.32388.CDS.9, g.32388.CDS.4608, g.32388.CDS.4896

Subsystem: Pentose and glucuronate interconversions